matlab_r5 (LabFisUFV/lista-GEM): Citrate cycle (TCA cycle)
Organism: an organism or community that the file does not name
25 reactions and 27 genes.
The model file names no subsystems; reactions are grouped by the subsystem or pathway that their identifiers have in BiGG, VMH, KEGG or MetaCyc, so a group may be only a fragment of its pathway.

1. citrate to cis-aconitate(3-), cytoplasmic (r_0303), EC 4.2.1.3
   citrate ⇌ cis-aconitate + H2O  (cytoplasm)
   Genes: ODQ71902.1 or ODQ72528.1 or ODQ71902.1 or ODQ72528.1
   Note: Included by getModelFromHomology

2. cis-aconitate(3-) to isocitrate (r_2305), EC 4.2.1.3
   cis-aconitate + H2O ⇌ isocitrate  (cytoplasm)
   Genes: ODQ71902.1 or ODQ72528.1 or ODQ71902.1 or ODQ72528.1
   Note: Included by getModelFromHomology

3. isocitrate dehydrogenase (NADP) (r_0659), EC 1.1.1.42
   isocitrate + NADP(+) → 2-oxoglutarate + CO2 + NADPH  (cytoplasm)
   Genes: ODQ71238.1
   Note: Included by getModelFromHomology

4. fumarase (r_0451), EC 4.2.1.2
   fumarate + H2O ⇌ (S)-malate  (mitochondrion)
   Genes: ODQ76133.1
   Note: Included by getModelFromHomology

5. malate dehydrogenase (r_0713), EC 1.1.1.37
   (S)-malate + NAD ⇌ H+ + NADH + oxaloacetate  (mitochondrion)
   Genes: ODQ71211.1 or ODQ72602.1
   Note: Included by getModelFromHomology

6. 2-methylcitrate synthase (r_0028), EC 2.3.3.1
   H2O + oxaloacetate + propionyl-CoA → 2-methylcitrate + CoA + H+  (mitochondrion)
   Genes: ODQ74140.1 or ODQ76391.1
   Note: Included by getModelFromHomology

7. citrate synthase (r_0300), EC 2.3.3.1
   acetyl-CoA + H2O + oxaloacetate → citrate + CoA + H+  (mitochondrion)
   Genes: ODQ74140.1 or ODQ76391.1
   Note: Included by getModelFromHomology

8. citrate to cis-aconitate(3-) (r_0302), EC 4.2.1.3
   citrate ⇌ cis-aconitate + H2O  (mitochondrion)
   Genes: ODQ71902.1 or ODQ72528.1 or ODQ71902.1 or ODQ72528.1
   Note: Included by getModelFromHomology

9. cis-aconitate(3-) to isocitrate (r_0280), EC 4.2.1.3
   cis-aconitate + H2O ⇌ isocitrate  (mitochondrion)
   Genes: ODQ71902.1 or ODQ72528.1 or ODQ71902.1 or ODQ72528.1
   Note: Included by getModelFromHomology

10. isocitrate dehydrogenase (NAD+) (r_0658), EC 1.1.1.41
   isocitrate + NAD → 2-oxoglutarate + CO2 + NADH  (mitochondrion)
   Genes: ODQ68909.1 or ODQ71761.1 or ODQ73490.1 or ODQ68909.1 or ODQ71761.1 or ODQ73490.1
   Note: Included by getModelFromHomology

11. oxoglutarate dehydrogenase (lipoamide) (r_0832), EC 1.2.4.2, 1.8.1.4, 2.3.1.61
   2-oxoglutarate + H+ + lipoamide → CO2 + S(8)-succinyldihydrolipoamide  (mitochondrion)
   Genes: ODQ72966.1 and ODQ76554.1 and ODQ74141.1
   Note: Included by getModelFromHomology

12. oxoglutarate dehydrogenase (dihydrolipoamide S-succinyltransferase) (r_0831), EC 1.2.4.2, 1.8.1.4, 2.3.1.61
   CoA + S(8)-succinyldihydrolipoamide → dihydrolipoamide + succinyl-CoA  (mitochondrion)
   Genes: ODQ72966.1 and ODQ76554.1 and ODQ74141.1
   Note: Included by getModelFromHomology

13. glycine-cleavage complex (lipoamide) (r_0505), EC 1.2.4.2, 1.4.4.2, 1.8.1.4, 2.1.2.10, 2.3.1.61
   dihydrolipoamide + NAD → H+ + lipoamide + NADH  (mitochondrion)
   Genes: (ODQ72966.1 and ODQ76554.1 and ODQ74141.1) or (ODQ72966.1 and ODQ76554.1 and ODQ74141.1) or ODQ74141.1
   Note: Included by getModelFromHomology

14. succinate-CoA ligase (ADP-forming) (r_1022), EC 6.2.1.5
   ADP + phosphate + succinyl-CoA → ATP + CoA + succinate  (mitochondrion)
   Genes: ODQ76583.1 and ODQ74215.1
   Note: Included by getModelFromHomology

15. isocitrate dehydrogenase (r_2131), EC 1.1.1.42
   isocitrate + NADP(+) → 2-oxoglutarate + CO2 + NADPH  (mitochondrion)
   Genes: ODQ71238.1
   Note: Included by getModelFromHomology

16. fumarase, cytoplasmic (r_0452), EC 4.2.1.2
   fumarate + H2O ⇌ (S)-malate  (cytoplasm)
   Genes: ODQ76133.1
   Note: Included by getModelFromHomology

17. malate dehydrogenase, cytoplasmic (r_0714), EC 1.1.1.37
   (S)-malate + NAD ⇌ H+ + NADH + oxaloacetate  (cytoplasm)
   Genes: ODQ71211.1 or ODQ72602.1
   Note: Included by getModelFromHomology

18. phosphoenolpyruvate carboxykinase (r_0884), EC 4.1.1.49
   ATP + oxaloacetate → ADP + CO2 + phosphoenolpyruvate  (cytoplasm)
   Genes: ODQ75488.1
   Note: Included by getModelFromHomology

19. isocitrate dehydrogenase (NADP+), peroxisomal (r_0661), EC 1.1.1.42
   isocitrate + NADP(+) → 2-oxoglutarate + CO2 + NADPH  (peroxisome)
   Genes: ODQ71238.1
   Note: Included by getModelFromHomology

20. itaconate-CoA ligase (ADP-forming) (r_0668), EC 6.2.1.5
   ATP + CoA + itaconate ⇌ ADP + itaconyl-CoA + phosphate  (mitochondrion)
   Genes: ODQ76583.1 and ODQ74215.1
   Note: Included by getModelFromHomology

21. malate dehydrogenase, peroxisomal (r_0715), EC 1.1.1.37
   (S)-malate + NAD ⇌ H+ + NADH + oxaloacetate  (peroxisome)
   Genes: ODQ71211.1 or ODQ72602.1
   Note: Included by getModelFromHomology

22. citrate synthase, peroxisomal (r_0301), EC 2.3.3.16
   acetyl-CoA + H2O + oxaloacetate → citrate + CoA + H+  (peroxisome)
   Genes: ODQ75459.1
   Note: Included by getModelFromHomology

23. pyruvate carboxylase (r_0958), EC 6.4.1.1
   ATP + bicarbonate + pyruvate → ADP + H+ + oxaloacetate + phosphate  (cytoplasm)
   Genes: ODQ71719.1 or ODQ71781.1 or ODQ73523.1 or ODQ71719.1 or ODQ71781.1 or ODQ73523.1 or ODQ71719.1 or ODQ71781.1 or ODQ73523.1
   Note: Included by getModelFromHomology

24. pyruvate dehydrogenase (r_0961), EC 1.2.4.1, 1.8.1.4, 2.3.1.12
   CoA + NAD + pyruvate → acetyl-CoA + CO2 + NADH  (mitochondrion)
   Genes: ODQ70549.1 and ODQ74985.1 and ODQ76554.1 and ODQ71639.1 and ODQ75009.1
   Note: Included by getModelFromHomology

25. ATP-citrate lyase (y200003), EC 2.3.3.8
   ATP + citrate + CoA → acetyl-CoA + ADP + oxaloacetate + phosphate  (cytoplasm)
   Genes: ODQ70679.1 or (ODQ70680.1 and ODQ70679.1) or ODQ70680.1
   Note: Included by getModelFromHomology

Genes: ODQ74140.1, ODQ76391.1, ODQ71902.1, ODQ72528.1, ODQ75459.1, ODQ76133.1, ODQ72966.1, ODQ76554.1, ODQ74141.1, ODQ68909.1, ODQ71761.1, ODQ73490.1, ODQ71238.1, ODQ76583.1, ODQ74215.1, ODQ71211.1, ODQ72602.1, ODQ75488.1, ODQ71719.1, ODQ71781.1, ODQ73523.1, ODQ70549.1, ODQ74985.1, ODQ71639.1, ODQ75009.1, ODQ70679.1, ODQ70680.1